# De Novo Triacylglycerol Biosynthesis TG(i-21:0/13:0/a-25:0) (SMP0040783, PW041687)

Organism: Homo sapiens
Category: Metabolic

## Description
A triglyceride (TG, triacylglycerol, TAG, or triacylglyceride) is an ester derived from glycerol and three fatty acids. Triglycerides are the main constituents of body fat in humans and other animals, as well as vegetable fat. They are also present in the blood to enable the bidirectional transference of adipose fat and blood glucose from the liver, and are a major component of human skin oils. (Wikipedia) De novo biosynthesis of triglycerides is also known as the phosphatidic acid pathway, and it is mainly associated with the liver and adipose tissue. All membrane-localized enzymes are coloured dark green in the image. First, dihydroxyacetone phosphate (or glycerone phosphate) from glycolysis is used by the cytosolic enzyme glycerol-3-phosphate dehydrogenase [NAD(+)] to synthesize sn-glycerol 3-phosphate. Second, the mitochondrial outer membrane enzyme glycerol-3-phosphate acyltransferase esterifies an acyl-group to the sn-1 position of sn-glycerol 3-phosphate to form 1-acyl-sn-glycerol 3-phosphate (lysophosphatidic acid or LPA). The next three steps are localized to the endoplasmic reticulum membrane. The enzyme 1-acyl-sn-glycerol-3-phosphate acyltransferase converts LPA into phosphatidic acid (1,2-diacyl-sn-glycerol 3-phosphate) by esterifying an acyl-group to the sn-2 position of the glycerol backbone. Next, magnesium-dependent phosphatidate phosphatase catalyzes the conversion of phosphatidic acid into diacylglycerol. Last, the enzyme diacylglycerol O-acyltransferase synthesizes triacylglycerol from diacylglycerol and a fatty acyl-CoA.

## Proteins
Glycerol-3-phosphate acyltransferase 1, mitochondrial (GPAM, Q9HCL2); Glycerol-3-phosphate dehydrogenase [NAD(+)], cytoplasmic (GPD1, P21695); 1-acyl-sn-glycerol-3-phosphate acyltransferase alpha (AGPAT1, Q99943); Diacylglycerol O-acyltransferase 1 (DGAT1, O75907); Phosphatidate phosphatase LPIN1 (LPIN1, Q14693)

## Metabolites
Anteisopentacosanoyl-CoA; Coenzyme A; DG(i-21:0/13:0/0:0); Dihydroxyacetone phosphate; Glycerol 3-phosphate; Hydrogen Ion; Isoheneicosanoyl-CoA; LPA(i-21:0/0:0); NAD; NADH; PA(i-21:0/13:0); Phosphate; TG(i-21:0/13:0/a-25:0); Tridecanoyl-CoA; Water

## Steps
1. NADH + Dihydroxyacetone phosphate + Hydrogen Ion => NAD + Glycerol 3-phosphate; catalyst: Glycerol-3-phosphate dehydrogenase [NAD(+)], cytoplasmic (GPD1)
2. Isoheneicosanoyl-CoA + Glycerol 3-phosphate => Coenzyme A + LPA(i-21:0/0:0); catalyst: Glycerol-3-phosphate acyltransferase 1, mitochondrial (GPAM)
3. LPA(i-21:0/0:0) + Tridecanoyl-CoA => Coenzyme A + PA(i-21:0/13:0); catalyst: 1-acyl-sn-glycerol-3-phosphate acyltransferase alpha (AGPAT1)
4. Water + PA(i-21:0/13:0) => DG(i-21:0/13:0/0:0) + Phosphate; catalyst: Phosphatidate phosphatase LPIN1 (LPIN1)
5. DG(i-21:0/13:0/0:0) + Anteisopentacosanoyl-CoA => Coenzyme A + TG(i-21:0/13:0/a-25:0); catalyst: Diacylglycerol O-acyltransferase 1 (DGAT1)

## Linked pathways
Glycolysis via Dihydroxyacetone phosphate

## References
PMID 18238778, PMID 21873652, PMID 16214399, PMID 8944226, PMID 24549054, PMID 7772607, PMID 14702039, PMID 17974005